E3R11 (sirno/niche_expansion_data): Glycine, serine, alanine, and threonine metabolism
Organism: an organism or community that the file does not name
3 reactions and 3 genes.
The model file names no subsystems; reactions are grouped by the subsystem or pathway that their identifiers have in BiGG, VMH, KEGG or MetaCyc, so a group may be only a fragment of its pathway.

1. Glycine C acetyltransferase  irreversible, EC 2.3.1.37
   L-2-Amino-3-oxobutanoate + CoA → Acetyl-CoA + Glycine  (cytosol)
   Genes: SEED_fig_6666666_304704_peg_2409

2. L-allo-Threonine Aldolase, EC 4.1.2.5
   L-Allo-threonine → Acetaldehyde + Glycine  (cytosol)
   Genes: SEED_fig_6666666_304704_peg_2355 or SEED_fig_6666666_304704_peg_249

3. Threonine aldolase, EC 4.1.2.5
   L-Threonine → Acetaldehyde + Glycine  (cytosol)
   Genes: SEED_fig_6666666_304704_peg_2355 or SEED_fig_6666666_304704_peg_249

Genes: SEED_fig_6666666_304704_peg_2409, SEED_fig_6666666_304704_peg_2355, SEED_fig_6666666_304704_peg_249